Alanine, aspartate and glutamate metabolism in an organism or community that the file does not name
Subsystem of bin61.mdl (vicru93/Community-scale-metabolic-modelling-in-AD), a genome-scale metabolic model of an organism or community that the file does not name. It holds 13 reactions and 28 genes.
The model file names no subsystems; reactions are grouped by the subsystem or pathway that their identifiers have in BiGG, VMH, KEGG or MetaCyc, so a group may be only a fragment of its pathway.

- H2O + 2 ATP + CO2 + NH3 => 2 ADP + Phosphate + 3 H+ + Carbamoylphosphate in the cytosol. Carbon-dioxide:ammonia ligase (ADP-forming,carbamate-phosphorylating) (EC 6.3.4.16), encoded by bin61.fa_assembly.RAST.CDS.480 and bin61.fa_assembly.RAST.CDS.480_mRNA.
- ATP + L-Aspartate + Citrulline => PPi + AMP + 2 H+ + L-Argininosuccinate in the cytosol. L-Citrulline:L-aspartate ligase (AMP-forming) (EC 6.3.4.5), encoded by bin61.fa_assembly.RAST.CDS.120_mRNA and bin61.fa_assembly.RAST.CDS.120.
- L-Argininosuccinate <=> L-Arginine + Fumarate in the cytosol. 2-(Nomega-L-arginino)succinate arginine-lyase (fumarate-forming) (EC 4.3.2.1), encoded by bin61.fa_assembly.RAST.CDS.121 and bin61.fa_assembly.RAST.CDS.121_mRNA.
- ATP + NH3 + L-Aspartate => PPi + AMP + 2 H+ + L-Asparagine in the cytosol. L-Aspartate:ammonia ligase (AMP-forming) (EC 6.3.5.4, 6.3.1.1), no gene assigned.
- H2O + NAD + L-Glutamate <=> NADH + NH3 + 2-Oxoglutarate + H+ in the cytosol. L-Glutamate:NAD+ oxidoreductase (deaminating) (EC 1.4.1.3, 1.4.1.2, 1.4.1.4), encoded by bin61.fa_assembly.RAST.CDS.1029.
- H2O + NADP + L-Glutamate <=> NADPH + NH3 + 2-Oxoglutarate + H+ in the cytosol. L-Glutamate:NADP+ oxidoreductase (deaminating) (EC 1.4.1.3, 1.4.1.4), encoded by (bin61.fa_assembly.RAST.CDS.1029 and bin61.fa_assembly.RAST.CDS.1487_mRNA and bin61.fa_assembly.RAST.CDS.1487) or (bin61.fa_assembly.RAST.CDS.830 and bin61.fa_assembly.RAST.CDS.830_mRNA).
- 2-Oxoglutarate + L-Aspartate <=> L-Glutamate + Oxaloacetate in the cytosol. L-Aspartate:2-oxoglutarate aminotransferase (EC 2.6.1.1), encoded by (bin61.fa_assembly.RAST.CDS.521 and bin61.fa_assembly.RAST.CDS.521_mRNA and bin61.fa_assembly.RAST.CDS.157) or bin61.fa_assembly.RAST.CDS.157.
- ATP + NH3 + L-Glutamate => ADP + Phosphate + L-Glutamine + H+ in the cytosol. L-Glutamate:ammonia ligase (ADP-forming) (EC 6.3.1.2), encoded by (bin61.fa_assembly.RAST.CDS.1147 and bin61.fa_assembly.RAST.CDS.1147_mRNA and bin61.fa_assembly.RAST.CDS.678_mRNA and bin61.fa_assembly.RAST.CDS.678) or (bin61.fa_assembly.RAST.CDS.1148_mRNA and bin61.fa_assembly.RAST.CDS.1148).
- H2O + L-Glutamine => NH3 + L-Glutamate in the cytosol. L-Glutamine amidohydrolase (EC 3.5.1.2, 6.3.5.4, 3.5.1.38, 6.3.5.5), encoded by bin61.fa_assembly.RAST.CDS.528 and bin61.fa_assembly.RAST.CDS.527_mRNA and bin61.fa_assembly.RAST.CDS.528_mRNA and bin61.fa_assembly.RAST.CDS.527 and bin61.fa_assembly.RAST.CDS.481_mRNA and bin61.fa_assembly.RAST.CDS.481 and bin61.fa_assembly.RAST.CDS.482 and bin61.fa_assembly.RAST.CDS.482_mRNA.
- NADP + 2 L-Glutamate <=> NADPH + 2-Oxoglutarate + L-Glutamine + H+ in the cytosol. L-Glutamate:NADP+ oxidoreductase (transaminating) (EC 1.4.1.13), encoded by bin61.fa_assembly.RAST.CDS.830 and bin61.fa_assembly.RAST.CDS.830_mRNA.
- L-Glutamine + D-fructose-6-phosphate => L-Glutamate + D-Glucosamine phosphate in the cytosol. L-glutamine:D-fructose-6-phosphate isomerase (deaminating) (EC 2.6.1.16), no gene assigned.
- Pyruvate + L-Glutamate => 2-Oxoglutarate + L-Alanine in the cytosol. L-Alanine:2-oxoglutarate aminotransferase (EC 2.6.1.2), no gene assigned.
- NADH + L-Glutamate + H+ => 2 H2O + NAD + 1-Pyrroline-5-carboxylate in the cytosol. (S)-1-pyrroline-5-carboxylate:NAD+ oxidoreductase (EC 1.5.1.12), no gene assigned.